Pathway: Nicotinate and nicotinamide metabolism - Mycobacterium avium subsp. paratuberculosis E93
KEGG pathway mavu00760
Organism: Mycobacterium avium subsp. paratuberculosis E93 (Prokaryotes > Bacteria > Actinomycetota > Mycobacterium)
Projected from a reference pathway through KEGG orthologs, so not all of it need apply to this organism.
Class: Metabolism > Metabolism of cofactors and vitamins

NAD biosynthesis, aspartate => quinolinate => NAD (module M00115, partly present):
(1) L-Aspartate => Iminoaspartate. Reaction R00481 or R07410 or R07407. No gene is listed for this step.
(2) Iminoaspartate => Quinolinate. Quinolinate + 2 H2O + Orthophosphate <=> Iminoaspartate + Glycerone phosphate (R04292, EC 2.5.1.72). Catalysed by quinolinate synthase: RE97_12745.
(3) Quinolinate => Nicotinate D-ribonucleotide. Nicotinate D-ribonucleotide + Diphosphate + CO2 <=> Quinolinate + 5-Phospho-alpha-D-ribose 1-diphosphate (R03348, EC 2.4.2.19). Catalysed by nicotinate-nucleotide pyrophosphorylase (carboxylating): RE97_12735.
(4) Nicotinate D-ribonucleotide <=> Deamino-NAD+. ATP + Nicotinate D-ribonucleotide <=> Diphosphate + Deamino-NAD+ (R03005, EC 2.7.7.18). Catalysed by nicotinate-nucleotide adenylyltransferase: RE97_07870.
(5) Deamino-NAD+ => NAD+. ATP + Deamino-NAD+ + L-Glutamine + H2O <=> AMP + Diphosphate + NAD+ + L-Glutamate (R00257, EC 6.3.5.1). Catalysed by NAD+ synthase (glutamine-hydrolysing): nadE (RE97_07800).

Further reactions:
- Succinate semialdehyde => Succinate. Succinate semialdehyde + NAD+ + H2O <=> Succinate + NADH + H+ (R00713, EC 1.2.1.16). Catalysed by succinate-semialdehyde dehydrogenase / glutarate-semialdehyde dehydrogenase: RE97_00475.
- Succinate semialdehyde => Succinate. Succinate semialdehyde + NADP+ + H2O <=> Succinate + NADPH + H+ (R00714, EC 1.2.1.16, 1.2.1.79). Catalysed by succinate-semialdehyde dehydrogenase / glutarate-semialdehyde dehydrogenase: RE97_00475.
- Nicotinate D-ribonucleotide <=> Nicotinate. Nicotinate D-ribonucleotide + Diphosphate + ADP + Orthophosphate <=> Nicotinate + 5-Phospho-alpha-D-ribose 1-diphosphate + ATP + H2O + H+ (R01724, EC 6.3.4.21). Catalysed by nicotinate phosphoribosyltransferase: RE97_06905.
- Nicotinate D-ribonucleoside <=> Nicotinate. Nicotinate D-ribonucleoside + Orthophosphate <=> Nicotinate + alpha-D-Ribose 1-phosphate + H+ (R02295, EC 2.4.2.1). Catalysed by purine-nucleoside phosphorylase: RE97_01680.
- Deamino-NAD+ => Nicotinate D-ribonucleotide. Deamino-NAD+ + H2O <=> AMP + Nicotinate D-ribonucleotide (R03004, EC 3.6.1.22, 3.6.1.9). Catalysed by NAD+ diphosphatase: RE97_02350; nucleoside triphosphate diphosphatase: RE97_14270.
- Nicotinamide => Nicotinate. Nicotinamide + H2O <=> Nicotinate + Ammonia (R01268, EC 3.5.1.19). Catalysed by nicotinamidase/pyrazinamidase: RE97_10260.
- NAD+ => Nicotinamide D-ribonucleotide. NAD+ + H2O <=> AMP + Nicotinamide D-ribonucleotide (R00103, EC 3.6.1.22, 3.6.1.9). Catalysed by NAD+ diphosphatase: RE97_02350; nucleoside triphosphate diphosphatase: RE97_14270.
- Nicotinamide D-ribonucleotide <=> NAD+. ATP + Nicotinamide D-ribonucleotide <=> Diphosphate + NAD+ (R00137, EC 2.7.7.18). Catalysed by nicotinate-nucleotide adenylyltransferase: RE97_07870.
- NAD+ => NADP+. ATP + NAD+ <=> ADP + NADP+ (R00104, EC 2.7.1.23). Catalysed by NAD+ kinase: ppnK (RE97_12165).
- NAD+ <=> NADP+. NADPH + NAD+ <=> NADP+ + NADH (R00112, EC 1.6.1.1). Catalysed by NAD(P) transhydrogenase: RE97_04825.
- NAD+ => Nicotinamide. NAD+ + Histone N6-acetyl-L-lysine + H2O <=> Nicotinamide + Histone-L-lysine + O-Acetyl-ADP-ribose + H+ (R10633, EC 2.3.1.286). Catalysed by NAD-dependent protein deacetylase/lipoamidase: RE97_05870.
- NAD+ => Nicotinamide. NAD+ + Protein N6-acetyl-L-lysine + H2O <=> Nicotinamide + Protein lysine + O-Acetyl-ADP-ribose + H+ (R10634, EC 2.3.1.286). Catalysed by NAD-dependent protein deacetylase/lipoamidase: RE97_05870.
- NAD+ <=> NADP+. NADPH + NAD+ + H+ <=> NADP+ + NADH + H+ (R13176, EC 7.1.1.1). Catalysed by proton-translocating NAD(P)+ transhydrogenase subunit alpha: RE97_00950, RE97_00955; proton-translocating NAD(P)+ transhydrogenase subunit beta: RE97_00945.
- Nicotinamide-beta-riboside <=> Nicotinamide. Nicotinamide-beta-riboside + Orthophosphate <=> Nicotinamide + alpha-D-Ribose 1-phosphate (R02294, EC 2.4.2.1). Catalysed by purine-nucleoside phosphorylase: RE97_01680.
